One subsystem of bin_101 (msysbio/microbetag), a genome-scale metabolic model of an organism or community that the file does not name: 12 reactions and 14 genes.
The model file names no subsystems; reactions are grouped by the subsystem or pathway that their identifiers have in BiGG, VMH, KEGG or MetaCyc, so a group may be only a fragment of its pathway.

1. Alkaline phosphatase  Dihydroneopterin, EC 3.1.3.1
   2-Amino-4-hydroxy-6-(erythro-1,2,3-trihydroxypropyl)dihydropteridine triphosphate + 3 H2O → Dihydroneopterin + 2 H+ + 3 Phosphate  (cytosol)
   Genes: c_000000008294_1
   KEGG R04620; MetaNetX MNXR139295

2. Formimidoyltransferase cyclodeaminase reversible, EC 4.3.1.4
   5-Formiminotetrahydrofolate + 2 H+ → 5,10-Methenyltetrahydrofolate + Ammonium  (cytosol)
   Genes: c_000000020401_13
   Rhea 22736, 22737; KEGG R02302; MetaNetX MNXR99667

3. Methenyltetrahydrofolate cyclohydrolase, EC 1.5.1.15, 3.5.4.9
   H2O + 5,10-Methenyltetrahydrofolate ⇌ 10-Formyltetrahydrofolate + H+  (cytosol)
   Genes: c_000000019513_13 or c_000000019513_7 or c_000000020401_13
   Rhea 23700, 23701; KEGG R01655; MetaNetX MNXR101748

4. Methylenetetrahydrofolate dehydrogenase (NADP), EC 1.5.1.5
   5,10-Methylenetetrahydrofolate + NADP+ ⇌ 5,10-Methenyltetrahydrofolate + NADPH  (cytosol)
   Genes: c_000000019513_13 or c_000000019513_7
   Rhea 22812, 22813; KEGG R01220; MetaNetX MNXR101749

5. Tetrahydrofolate aminomethyltransferase, EC 2.1.2.10
   H2O + 5,10-Methenyltetrahydrofolate → 5-Formyltetrahydrofolate + H+  (cytosol)
   Genes: c_000000002415_7
   Rhea 34767, 34768; KEGG R02300; MetaNetX MNXR99614

6. 5-Formyltetrahydrofolate, EC 2.1.2.5
   5-Formyltetrahydrofolate + L-Glutamate → N-Formyl-L-glutamate + 5,6,7,8-Tetrahydrofolate  (cytosol)
   Genes: c_000000001749_77
   Rhea 23240, 23241; KEGG R03189; MetaNetX MNXR100282

7. Formate-tetrahydrofolate ligase, EC 6.3.4.3
   ATP + Formate + 5,6,7,8-Tetrahydrofolate → 10-Formyltetrahydrofolate + ADP + Phosphate  (cytosol)
   Genes: c_000000019513_7
   Rhea 20221, 20222; KEGG R00943; MetaNetX MNXR99672

8. Glycine Cleavage System, EC 1.4.4.2, 1.8.1.4, 2.1.2.10
   Glycine + NAD+ + 5,6,7,8-Tetrahydrofolate → CO2 + 5,10-Methylenetetrahydrofolate + NADH + Ammonium  (cytosol)
   Genes: c_000000013375_6 or (c_000000002415_8 and c_000000002415_9) or (c_000000005852_20 and c_000000013375_6)
   Rhea 27758, 27759; KEGG R01221; MetaNetX MNXR100330

9. 5,10-methylenetetrahydrofolate reductase (NADH), EC 1.5.1.20
   2 H+ + 5,10-Methylenetetrahydrofolate + NADH → 5-Methyltetrahydrofolate + NAD+  (cytosol)
   Genes: c_000000019513_8
   Rhea 19821, 19822; KEGG R07168; MetaNetX MNXR101751

10. 5 10 methylenetetrahydrofolatereductase  NADPH, EC 1.5.1.20
   2 H+ + 5,10-Methylenetetrahydrofolate + NADPH → 5-Methyltetrahydrofolate + NADP+  (cytosol)
   Genes: c_000000019513_8
   Rhea 19817, 19818; KEGG R01224; MetaNetX MNXR101752

11. 2-amino-4-hydroxy-6-hydroxymethyldihydropteridine diphosphokinase
   2 Amino 4 hydroxy 6 hydroxymethyl 7 8 dihydropteridine + ATP → 2 Amino 4 hydroxy 6 hydroxymethyl 7 8 dihydropteridine diphosphate + AMP + H+  (cytosol)
   Genes: c_000000001749_79 or c_000000027420_13
   MetaNetX MNXR138523

12. Dihydropteroate synthase, EC 2.5.1.15
   2 Amino 4 hydroxy 6 hydroxymethyl 7 8 dihydropteridine diphosphate + 4-Aminobenzoate → Dihydropteroate + Diphosphate  (cytosol)
   Genes: c_000000001810_103
   MetaNetX MNXR143108

Genes: c_000000008294_1, c_000000001810_103, c_000000020401_13, c_000000019513_7, c_000000001749_77, c_000000013375_6, c_000000002415_8, c_000000002415_9, c_000000005852_20, c_000000001749_79, c_000000027420_13, c_000000019513_13, c_000000019513_8, c_000000002415_7

Subsystem: Folate Metabolism